EMBL GEMs Brachyspira pilosicoli P43 6 78, a genome-scale metabolic model of Brachyspira pilosicoli P43 6 78: subsystems with one or two reactions
The model file names no subsystems; reactions are grouped by the subsystem or pathway that their identifiers have in BiGG, VMH, KEGG or MetaCyc, so a group may be only a fragment of its pathway.

Aromatic Compounds Degradation, B Ketoadipate pathway
1. 3-oxoadipate CoA-transferase (3OADPCOAT), EC 2.8.3.6
   Succinyl-CoA + 3-Oxoadipate => 3-Oxoadipyl-CoA + Succinate  (cytosol)

Benzoate degradation
1. 3-oxoadipyl-CoA thiolase (3OXCOAT), EC 2.3.1.174
   CoA + 3-Oxoadipyl-CoA => Acetyl-CoA + Succinyl-CoA  (cytosol)
   Genes: WP_013244475.1

Aminosugars metabolism
1. Phosphoacetylglucosamine mutase (ACGAMPM), EC 5.4.2.3
   N-Acetyl-D-glucosamine 6-phosphate <=> N-Acetyl-D-glucosamine 1-phosphate  (cytosol)

Pyruvate Met
1. Acylphosphatase (2) (ACYP_2), EC 3.6.1.7
   Acetyl phosphate + H2O => Acetate + H+ + Phosphate  (cytosol)
   Genes: WP_015274074.1

Nucleotide Metabolism
1. Adenylate kinase (Inorganic triphosphate) (ADK2), EC 2.7.4.3
   AMP + Inorganic triphosphate <=> ADP + Diphosphate  (cytosol)
   Genes: WP_014933148.1
2. CTP synthase  NH3 (CTPS1), EC 6.3.4.2
   ATP + Ammonium + UTP => ADP + CTP + 2 H+ + Phosphate  (cytosol)
   Genes: WP_013244913.1

Coenzymes and prosthetic groups
1. 4 amino 5 hydroxymethyl 2 methylpyrimidine synthetase (AHMMPS_1)
   5-amino-1-(5-phospho-D-ribosyl)imidazole + H2O => 4-Amino-5-hydroxymethyl-2-methylpyrimidine + Glycolaldehyde + 0.5 O2 + Phosphate  (cytosol)
2. Biotin synthase (BTS_1), EC 2.8.1.6
   Dethiobiotin + 2 Sulfur => Biotin + H+ + Hydrogen sulfide  (cytosol)
   Genes: WP_015274914.1

IMP Biosynthesis
1. Phosphoribosylaminoimidazole carboxylase (AIRCr), EC 4.1.1.21
   5-amino-1-(5-phospho-D-ribosyl)imidazole + CO2 <=> 5-amino-1-(5-phospho-D-ribosyl)imidazole-4-carboxylate + H+  (cytosol)
   Genes: WP_014934006.1

Tryptophan metabolism
1. Aldehyde dehydrogenase (indole-3-acetaldehyde, NAD) (ALDD20x), EC 1.2.1.3
   H2O + NAD+ + Indole 3 acetaldehyde => 2 H+ + NADH + Indole 3 acetate  (cytosol)
   Genes: WP_015274227.1
2. Tryptophan transaminase (TRPTA), EC 2.6.1.27
   2-Oxoglutarate + L-Tryptophan <=> L-Glutamate + Indolepyruvate  (cytosol)
   Genes: WP_015274627.1

Histidine metabolism
1. Allantoate amidinohydrolase  reversible (ALLTAHr), EC 3.5.3.4
   Allantoate + H2O <=> (-)-Ureidoglycolate + Urea  (cytosol)
2. Phosphoribosylpyrophosphate synthetase (PRPPS), EC 2.7.6.1
   ATP + Alpha-D-Ribose 5-phosphate <=> AMP + H+ + 5-Phospho-alpha-D-ribose 1-diphosphate  (cytosol)
   Genes: WP_014932685.1

Purine metabolism
1. Allantoin transport in via proton symport (ALLTNt2r)
   Allantoin [extracellular space] + H+ [extracellular space] <=> Allantoin [cytosol] + H+ [cytosol]

Starch metabolism
1. Amylose hydrolysis by alpha-1,4-amylase (AMYLe)
   199 H2O + Amylose (n=300 repeat units, alpha-1,4-glc) => 100 D-Glucose + 100 Maltose  (extracellular space)
   Genes: WP_041752797.1

ATP-driven transport
1. L-arginine transport via ABC system (ARGabc), EC 3.6.3.21
   ATP [cytosol] + H2O [cytosol] + L-Arginine [extracellular space] => ADP [cytosol] + L-Arginine [cytosol] + H+ [cytosol] + Phosphate [cytosol]
   Genes: WP_013244239.1 and WP_013244241.1 and WP_013244242.1
2. Raffinose transport via ABC system (import) (RAFFabc)
   ATP [cytosol] + H2O [cytosol] + Raffinose [extracellular space] => ADP [cytosol] + H+ [cytosol] + Phosphate [cytosol] + Raffinose [cytosol]

Urea cycle/amino group metabolism
1. Arginase (ARGN), EC 3.5.3.1
   L-Arginine + H2O => Ornithine + Urea  (cytosol)
   Genes: WP_015274905.1

Glycine, serine and threonine metabolism
1. Betaine-aldehyde dehydrogenase (BETALDHx), EC 1.2.1.8
   Betaine aldehyde + H2O + NAD+ => Glycine betaine + 2 H+ + NADH  (cytosol)

Butanoate metabolism
1. R R  butanediol dehydrogenase (BTDD_RR), EC 1.1.1.4
   NAD+ + R R 2 3 Butanediol <=> H+ + NADH + R Acetoin  (cytosol)
   Genes: WP_015273844.1
2. HCO3 equilibration reaction (HCO3E), EC 4.2.1.1
   CO2 + H2O <=> H+ + Bicarbonate  (cytosol)
   Genes: none (spontaneous)

Other Amino Acid Metabolism
1. Choline dehydrogenase (CHOLD), EC 1.1.1.1
   Choline + NAD+ => Betaine aldehyde + H+ + NADH  (cytosol)
   Genes: WP_015274504.1

Alternate Carbon and Nitrogen source, Amines and Polyamines Metabolism
1. CHOLINE-SULFATASE-RXN (CHOLSH), EC 3.1.6.6
   H2O + Choline sulfate => Choline + H+ + Sulfate  (cytosol)
   Genes: WP_015274879.1

Pyrimidine metabolism
1. DCTP deaminase (DCTPD2), EC 3.5.4.13
   CTP + H+ + H2O => Ammonium + UTP  (cytosol)
   Genes: WP_013244920.1
2. Pyruvate kinase(5) (PYK5), EC 2.7.1.40
   H+ + IDP + Phosphoenolpyruvate => ITP + Pyruvate  (cytosol)
   Genes: WP_013243490.1

Glycerolipid metabolism
1. Dihydroxyacetone kinase (DHAK), EC 2.7.1.29
   ATP + Dihydroxyacetone => ADP + Dihydroxyacetone phosphate + H+  (cytosol)
   Genes: WP_015274876.1
2. D-Glyceraldehyde dehydrogenase (GLYALDDr), EC 1.2.1.3
   D-Glyceraldehyde + H2O + NAD+ => (R)-Glycerate + 2 H+ + NADH  (cytosol)
   Genes: WP_015274227.1

Riboflavin metabolism
1. GTP cyclohydrolase II (GTPCII)
   GTP + 3 H2O => Formate + 2 H+ + Diphosphate + 2 5 Diamino 6 hydroxy 4 5 phosphoribosylamino pyrimidine  (cytosol)
2. Diaminohydroxyphosphoribosylaminopyrimidine deaminase (DHPPDA)
   H+ + H2O + 2 5 Diamino 6 hydroxy 4 5 phosphoribosylamino pyrimidine => 5-Amino-6-(5'-phosphoribosylamino)uracil + Ammonium  (cytosol)

Phosphate and sulfur
1. FMN dependent monooxygenase  taurine (FDMO4_1)
   O2 + Taurine + Flavin mononucleotide reduced => FMN + H+ + H2O + Sulfite + Aminoacetaldehyde  (cytosol)

Starch and sucrose metabolism
1. Beta-fructofuranosidase (FFSD1r)
   H2O + Alpha,alpha'-Trehalose 6-phosphate => D-Fructose + D-Glucose 6-phosphate  (cytosol)
   Genes: WP_013243217.1
2. Maltose 6  phosphate glucosidase (MAL6PG), EC 3.2.1.122
   H2O + Maltose 6'-phosphate => D-Glucose 6-phosphate + D-Glucose  (cytosol)
   Genes: WP_013243217.1

Membrane bioenergetics
1. FMN reductase  NADPH dependent (FMNRy)
   FMN + H+ + NADPH => NADP+ + Flavin mononucleotide reduced  (cytosol)
   Genes: WP_015274357.1

Glutamate metabolism
1. Glutamine synthetase (GLNS), EC 6.3.1.2
   ATP + L-Glutamate + Ammonium => ADP + L-Glutamine + H+ + Phosphate  (cytosol)
   Genes: WP_014933254.1
2. Glutamate dehydrogenase (NADP) (GLUDy), EC 1.4.1.4
   L-Glutamate + H2O + NADP+ <=> 2-Oxoglutarate + H+ + NADPH + Ammonium  (cytosol)
   Genes: WP_013244251.1

Glyoxylate Metabolism
1. Glycerate kinase (GLYCK), EC 2.7.1.31
   ATP + (R)-Glycerate => 3-Phospho-D-glycerate + ADP + H+  (cytosol)
   Genes: WP_015275000.1

Glycogen Metabolism
1. Glycogen hydrolysis by samylases (GLYCOe)
   1124 H2O + Glycogen (n=1500 repeat units) (glc alpha 1,4/6 glc) => 750 D-Glucose + 375 Maltose  (extracellular space)
   Genes: WP_041752797.1

Glyoxylate and dicarboxylate metabolism
1. Glycolate oxidase (GLYCTO1), EC 1.1.3.15
   Glycolate + O2 => Glyoxylate + Hydrogen peroxide  (cytosol)
2. Serine-glyoxilate aminotransferase (SPT_syn), EC 2.6.1.45
   Glyoxylate + L-Serine <=> Glycine + Hydroxypyruvate  (cytosol)
   Genes: WP_015273910.1

Glutathione metabolism
1. Glutathione peridoxase (GTHPi), EC 1.11.1.9
   2 Reduced glutathione + Hydrogen peroxide => Oxidized glutathione + 2 H2O  (cytosol)
   Genes: WP_081445697.1

Tyrosine metabolism
1. 2-hydroxyhepta-2,4-diene-1,7-dioate isomerase (HHDDI)
   2-Hydroxyhepta-2-4-dienedioate <=> 2-Oxohept-3-ene-1,7-dioate  (cytosol)
   Genes: WP_015274538.1

Fatty acid elongation
1. B-ketoacyl synthetase (palmitate, n-C16:0) (KAS8), EC 2.3.1.85
   Acetyl-CoA + 20 H+ + 7 Malonyl-CoA + 14 NADPH => 7 CO2 + 8 CoA + 6 H2O + Hexadecanoate (n-C16:0) + 14 NADP+  (cytosol)
   Genes: WP_014936758.1 and WP_015273830.1

Photosynthesis
1. Mehler reaction (MEHLER), EC 1.6.3.2
   H+ + NADPH + 0.5 O2 => H2O + NADP+  (cytosol)
   Genes: WP_041752875.1

Inositol phosphate metabolism
1. Myo Inositol 1 phosphate synthase (MI1PS), EC 5.5.1.4
   D-Glucose 6-phosphate => 1D-myo-Inositol 1-phosphate  (cytosol)

Mannitol Metabolism
1. Mannitol dehydrogenase (fructose) (MNLDH2), EC 1.1.1.67
   NAD+ + D-Mannitol => D-Fructose + H+ + NADH  (cytosol)
   Genes: WP_015273844.1
2. Mannitol dehydrogenase (MNLDHr), EC 1.1.1.255
   NAD+ + D-Mannitol <=> H+ + D-Mannose + NADH  (cytosol)
   Genes: WP_015273844.1

Energy Metabolism
1. NAD:FAD oxidoreductase (NADFADOR)
   FADH2 + 2 NAD+ + Ferredoxin (reduced form 4:2) <=> FAD + 2 NADH + Ferredoxin (oxidized form 4:2)  (cytosol)
   Genes: WP_013243985.1 and WP_014933921.1

NAD Metabolism
1. Nicotinate-mononucleotide adenylyltransferase (NADS2), EC 6.3.5.1
   ATP + Deamino-NAD+ + L-Glutamine + H2O => AMP + L-Glutamate + H+ + NAD+ + Diphosphate  (cytosol)
   Genes: WP_015274149.1
2. Nicotinamide ribonucleotide phosphohydrolase (NMNHYD), EC 3.1.3.5
   H2O + NMN => Phosphate + N Ribosylnicotinamide C11H15N2O5  (cytosol)
   Genes: WP_015273810.1

Biomass and maintenance functions
1. Nucleoside-triphosphatase (ATP) (NTP1), EC 3.6.4.9
   ATP + H2O => ADP + H+ + Phosphate  (cytosol)
   Genes: WP_013244328.1 or WP_014933547.1
2. ATP maintenance requirement (ATPM), EC 3.6.1.15, 3.6.1.3, 3.6.1.5
   ATP + H2O => ADP + H+ + Phosphate  (cytosol)
   Genes: none (spontaneous)

Central Metabolism
1. 3-oxoacid CoA-transferase (Succinyl-CoA: acetoacetate) (OCOAT1), EC 2.8.3.5
   Acetoacetate + Succinyl-CoA => Acetoacetyl-CoA + Succinate  (cytosol)
   Genes: WP_015274958.1

Photorespiration/Glyoxylate Degredation
1. Oxalate decarboxylase (OXADC), EC 4.1.1.2
   H+ + Oxalate => CO2 + Formate  (cytosol)

Sulfur metabolism
1. PAPSSH, EC 3.6.2.2
   H2O + 3'-Phosphoadenylyl sulfate => 2 H+ + Adenosine 3',5'-bisphosphate + Sulfate  (cytosol)
2. Thiosulfate Reductase (TSULR3e), EC 2.8.1.3
   2 Reduced glutathione + Thiosulfate <=> Oxidized glutathione + Hydrogen sulfide + Sulfite  (cytosol)

Fatty Acid Metabolism
1. PLIPA1E160, EC 3.1.1.32
   H2O + Phosphatidylethanolamine (dihexadecanoyl, n-C16:0) => 2-Acyl-sn-glycero-3-phosphoethanolamine (n-C16:0) + H+ + Hexadecanoate (n-C16:0)  (cytosol)
2. PLIPA1E180, EC 3.1.1.32
   H2O + Phosphatidylethanolamine (dioctadecanoyl, n-C18:0) => 2-Acyl-sn-glycero-3-phosphoethanolamine (n-C18:0) + H+ + Octadecanoate (n-C18:0)  (cytosol)

Propanoate metabolism
1. Propionyl-CoA carboxylase (PPCOAC), EC 6.4.1.3
   ATP + Bicarbonate + Propanoyl-CoA => ADP + H+ + (S)-Methylmalonyl-CoA + Phosphate  (cytosol)
   Genes: WP_013243939.1 and WP_014935294.1

Raffinose Metabolism
1. Raffinose hydrolyzing enzyme (RAFH), EC 3.2.1.26
   H2O + Raffinose => D-Fructose + Melibiose  (cytosol)
   Genes: WP_015274824.1

Fructose and mannose metabolism
1. D sorbitol dehydrogenase  D fructose producing (SBTD_D2), EC 1.1.1.15
   NAD+ + D-Sorbitol => D-Fructose + H+ + NADH  (cytosol)
   Genes: WP_013245240.1 or WP_015273844.1

Secondary transporters
1. D sorbitol transport in via proton symport (SBTt2)
   H+ [extracellular space] + D-Sorbitol [extracellular space] => H+ [cytosol] + D-Sorbitol [cytosol]

Alanine, aspartate and glutamate metabolism
1. Serine-pyruvate aminotransferase (SPTc), EC 2.6.1.51
   Pyruvate + L-Serine <=> L-Alanine + Hydroxypyruvate  (cytosol)
   Genes: WP_015273910.1

Glycine, serine, alanine, and threonine metabolism
1. L-allo-Threonine Aldolase (THRA2i), EC 4.1.2.5
   L-Allo-threonine => Acetaldehyde + Glycine  (cytosol)
   Genes: WP_013244461.1 or WP_015274552.1
2. Threonine aldolase (THRAi), EC 4.1.2.5
   L-Threonine => Acetaldehyde + Glycine  (cytosol)
   Genes: WP_013244461.1 or WP_015274552.1

Nucleotide interconversion
1. TMDSf, EC 2.1.1.45
   DUMP + Reduced FMN + 5,10-Methylenetetrahydrofolate => DTMP + FMN + 5,6,7,8-Tetrahydrofolate  (cytosol)

Thiamine metabolism
1. Thiaminase (TMN), EC 3.5.99.2
   H2O + Thiamin => 4-Amino-5-hydroxymethyl-2-methylpyrimidine + 4-Methyl-5-(2-hydroxyethyl)-thiazole + H+  (cytosol)
   Genes: WP_015274069.1